Caprolactam degradation - Klebsiella pneumoniae subsp. pneumoniae NTUH-K2044 (serotype K1)
KEGG pathway kpu00930
Organism: Klebsiella pneumoniae subsp. pneumoniae NTUH-K2044 (serotype K1) (Prokaryotes > Bacteria > Enterobacteria > Klebsiella)
Derived from the reference map by orthology, which does not show that the pathway is active here.
Class: Metabolism > Xenobiotics biodegradation and metabolism

## Reactions
epsilon-Caprolactone => 6-Hydroxyhexanoic acid. epsilon-Caprolactone + H2O <=> 6-Hydroxyhexanoic acid (R03751, EC 3.1.1.17). Catalysed by gluconolactonase: KP1_5335.
5-Carboxy-2-pentenoyl-CoA => (3S)-3-Hydroxyadipyl-CoA. 5-Carboxy-2-pentenoyl-CoA + H2O <=> (3S)-3-Hydroxyadipyl-CoA (R06942, EC 4.2.1.17). Catalysed by enoyl-CoA hydratase: paaF (KP1_2477); 3-hydroxyacyl-CoA dehydrogenase / enoyl-CoA hydratase / 3-hydroxybutyryl-CoA epimerase: yfcX (KP1_3973); 3-hydroxyacyl-CoA dehydrogenase / enoyl-CoA hydratase / 3-hydroxybutyryl-CoA epimerase / enoyl-CoA isomerase: fadB (KP1_0203).
(3S)-3-Hydroxyadipyl-CoA => 3-Oxoadipyl-CoA. (3S)-3-Hydroxyadipyl-CoA + NAD+ <=> 3-Oxoadipyl-CoA + NADH + H+ (R06941, EC 1.1.1.35). Catalysed by 3-hydroxyacyl-CoA dehydrogenase / enoyl-CoA hydratase / 3-hydroxybutyryl-CoA epimerase: yfcX; 3-hydroxyacyl-CoA dehydrogenase / enoyl-CoA hydratase / 3-hydroxybutyryl-CoA epimerase / enoyl-CoA isomerase: fadB.
